A KEGG organism pathway
Organism: Dolichospermum sp. DL01 (Prokaryotes > Bacteria > Cyanobacteriota > Dolichospermum)
Projected from a reference pathway through KEGG orthologs, so not all of it need apply to this organism.
Only part of this genome's gene assignments is listed here.

## Reactions
* Dolichyl phosphate D-mannose + [Protein]-L-serine <=> Dolichyl phosphate + G13027 (R07620, EC 2.4.1.109). Catalysed by dolichyl-phosphate-mannose-protein mannosyltransferase: HEQ26_18770.

This pathway is Other types of O-glycan biosynthesis - Dolichospermum sp. DL01.
KEGG pathway doc00514
Class: Metabolism > Glycan biosynthesis and metabolism
